Cysteine and methionine metabolism in Croceibacter atlanticus (strain ATCC BAA-628 / HTCC2559 / KCTC 12090)
Subsystem of Path2Models BMID000000141338, a genome-scale metabolic model of Croceibacter atlanticus (strain ATCC BAA-628 / HTCC2559 / KCTC 12090). It holds 31 reactions and 34 genes.
The model assigns no subsystems; reactions are grouped by the KEGG pathway of their KEGG reaction, so a group may be only a fragment of its pathway. Arrows are two-way because the pipeline did not curate directions.

- H2O + L-cystathionine dizwitterion <=> homocysteine zwitterion + L-serine in the intracellular. L-serine hydro-lyase (adding homocysteine; L-cystathionine-forming) (EC 4.2.1.22), encoded by CA2559_RS00155 or CA2559_RS08015 or MetaCyc_GHTE_32_MONOMER or MetaCyc_GHTE_1630_MONOMER or MetaCyc_GHTE_2296_MONOMER.
- H2O + L-cystathionine dizwitterion <=> homocysteine zwitterion + NH4(+) + pyruvate in the intracellular. L-cystathionine L-homocysteine-lyase (deaminating; pyruvate-forming) (EC 4.4.1.8), encoded by CA2559_RS02540 or CA2559_RS08945 or MetaCyc_GHTE_515_MONOMER.
- S-adenosyl-L-homocysteine + H2O <=> homocysteine zwitterion + adenosine in the intracellular. S-Adenosyl-L-homocysteine hydrolase (EC 3.3.1.1), encoded by ahcY or MetaCyc_GHTE_768_MONOMER or MetaCyc_GHTE_769_MONOMER.
- O-acetyl-L-homoserine zwitterion + hydrogen sulfide <=> homocysteine zwitterion + acetate in the intracellular. O-acetyl-L-homoserine:hydrogen sulfide S-(3-amino-3-carboxypropyl)transferase (EC 2.5.1.49, 4.2.99.10, 4.2.99.8), encoded by CA2559_RS05995 or MetaCyc_GHTE_1217_MONOMER.
- acetate + L-cysteine zwitterion <=> O-acetyl-L-serine zwitterion + hydrogen sulfide in the intracellular. O3-acetyl-L-serine:hydrogen-sulfide 2-amino-2-carboxyethyltransferase (EC 2.5.1.47, 2.5.1.49, 2.5.1.65, 4.2.99.8), encoded by sbnA or MetaCyc_GHTE_2296_MONOMER.
- H(+) + S-sulfo-L-cysteine + acetate <=> trioxidosulfanidosulfate(1-) + O-acetyl-L-serine zwitterion in the intracellular. O3-Acetyl-L-serine acetate-lyase (adding hydrogen sulfide) (EC 2.5.1.47, 2.5.1.48), encoded by MetaCyc_GHTE_2296_MONOMER.
- CoA + O-acetyl-L-serine zwitterion <=> acetyl-CoA(4-) + L-serine in the intracellular. acetyl-CoA:L-serine O-acetyltransferase (EC 2.3.1.30), no gene assigned.
- CoA + O-acetyl-L-homoserine zwitterion <=> acetyl-CoA(4-) + L-homoserine zwitterion in the intracellular. Acetyl-CoA:L-homoserine O-acetyltransferase (EC 2.3.1.31), encoded by CA2559_RS06000 or MetaCyc_GHTE_1218_MONOMER.
- H(+) + NADH(2-) + L-aspartate 4-semialdehyde <=> L-homoserine zwitterion + NAD(+) in the intracellular. L-Homoserine:NAD+ oxidoreductase (EC 1.1.1.3), encoded by thrA.
- H(+) + L-aspartate 4-semialdehyde + NADPH <=> L-homoserine zwitterion + NADP(+) in the intracellular. L-homoserine:NADP+ oxidoreductase (EC 1.1.1.3), encoded by thrA or MetaCyc_GHTE_1219_MONOMER.
- H(+) + 4-phosphonato-L-aspartic acid(2-) + NADPH <=> L-aspartate 4-semialdehyde + NADP(+) + phosphate in the intracellular. L-Aspartate-4-semialdehyde:NADP+ oxidoreductase (phosphorylating) (EC 1.2.1.11), encoded by CA2559_RS02415 or MetaCyc_GHTE_490_MONOMER.
- 2-aminoacrylic acid + H2O <=> L-serine in the intracellular. L-Serine hydro-lyase (EC 4.3.1.17), encoded by CA2559_RS10560.
- H(+) + thioredoxin + trioxidosulfanidosulfate(1-) + O-acetyl-L-homoserine zwitterion <=> homocysteine zwitterion + thioredoxin disulfide + acetate + HSO(3)(-) in the intracellular. O-acetyl-L-homoserine acetate-lyase (L-homocysteine forming) (EC 2.5.1.49), encoded by CA2559_RS05995.
- H(+) + acetate + L-cystathionine dizwitterion <=> L-cysteine zwitterion + O-acetyl-L-homoserine zwitterion in the intracellular. O-Acetyl-L-homoserine succinate-lyase (adding cysteine) (EC 2.5.1.48, 2.5.1.49, 4.2.99.9), encoded by MetaCyc_GHTE_515_MONOMER.
- H2O + L-cysteine zwitterion <=> H(+) + NH4(+) + pyruvate + hydrogen sulfide in the intracellular. L-Cysteine hydrogen-sulfide-lyase (deaminating; pyruvate-forming) (EC 4.1.99.1, 4.4.1.1, 4.4.1.8), encoded by CA2559_RS02540 or CA2559_RS08945.
- H2O + D-cysteine zwitterion <=> H(+) + NH4(+) + pyruvate + hydrogen sulfide in the intracellular. D-cysteine sulfide-lyase (deaminating; pyruvate-forming) (EC 4.4.1.15), encoded by MetaCyc_GHTE_133_MONOMER.
- H2O + L-methionine zwitterion <=> NH4(+) + 2-oxobutanoate + methanethiol in the intracellular. L-methionine methanethiol-lyase (deaminating;2-oxobutanoate-forming) (EC 4.4.1.11), encoded by CA2559_RS12390.
- H2O + L-cystathionine dizwitterion <=> NH4(+) + 2-oxobutanoate + L-cysteine zwitterion in the intracellular. L-cystathionine cysteine-lyase (deaminating; 2-oxobutanoate-forming) (EC 4.4.1.1), encoded by MetaCyc_GHTE_1630_MONOMER.
- H(+) + H2O + O-succinyl-L-homoserinate(1-) <=> 2 H(+) + NH4(+) + 2-oxobutanoate + succinate(2-) in the intracellular. O-Succinyl-L-homoserine succinate-lyase (deaminating; 2-oxobutanoate-forming) (EC 2.5.1.48, 4.2.99.9), encoded by MetaCyc_GHTE_515_MONOMER.
- H2O + L-cystine zwitterion <=> NH4(+) + pyruvate + 3-disulfanyl-L-alanine zwitterion in the intracellular. L-Cystine L-Cysteine-lyase (deaminating) (EC 4.4.1.1, 4.4.1.8), encoded by CA2559_RS02540 or CA2559_RS08945.
- H(+) + succinate(2-) + L-cystathionine dizwitterion <=> L-cysteine zwitterion + O-succinyl-L-homoserinate(1-) in the intracellular. O-Succinyl-L-homoserine succinate-lyase (adding cysteine) (EC 2.5.1.48, 4.2.99.9), encoded by MetaCyc_GHTE_515_MONOMER.
- 2-oxoglutarate + L-cysteine zwitterion <=> 3-mercaptopyruvate + glutamate(1-) in the intracellular. L-cysteine:2-oxoglutarate aminotransferase (EC 2.6.1.1), encoded by CA2559_RS07335 or CA2559_RS07805.
- 2-oxoglutarate + L-cysteine zwitterion <=> 3-mercaptopyruvate + L-glutamate in the intracellular. L-Cysteine:2-oxoglutarate aminotransferase (EC 2.6.1.1, 2.6.1.3), encoded by CA2559_RS07335 or CA2559_RS07805.
- 2-oxoglutarate + L-cysteate(1-) <=> 3-sulfonatopyruvate(2-) + L-glutamate in the intracellular. L-cysteate:2-oxoglutarate aminotransferase (EC 2.6.1.1), encoded by CA2559_RS07335 or CA2559_RS07805 or MetaCyc_GHTE_1491_MONOMER or MetaCyc_GHTE_1587_MONOMER.
- 2-oxoglutarate + 3-sulfino-L-alanine <=> 3-sulfinyl-pyruvate + L-glutamate in the intracellular. 3-sulfino-L-alanine:2-oxoglutarate aminotransferase (EC 2.6.1.-, 2.6.1.1), encoded by CA2559_RS07335 or CA2559_RS07805.
- L-methionine zwitterion + (6S)-5,6,7,8-tetrahydrofolate <=> homocysteine zwitterion + 5-methyltetrahydrofolate(2-) in the intracellular. 5-Methyltetrahydrofolate:L-homocysteine S-methyltransferase (EC 2.1.1.13, 2.1.1.14), no gene assigned.
- homocysteine zwitterion + 5-methyltetrahydropteroyltri-L-glutamate(4-) <=> tetrahydropteroyltri-L-glutamate(4-) + L-methionine zwitterion in the intracellular. 5-Methyltetrahydropteroyltri-L-glutamate:L-homocysteine S-methyltransferase (EC 2.1.1.14), no gene assigned.
- H2O + ATP + L-methionine zwitterion <=> diphosphate(3-) + S-adenosyl-L-methionine + phosphate in the intracellular. ATP:L-methionine S-adenosyltransferase (EC 2.5.1.6), encoded by metK or MetaCyc_GHTE_1215_MONOMER or MetaCyc_GHTE_1216_MONOMER.
- H(+) + a DNA 5-methylcytosine + S-adenosyl-L-homocysteine <=> DNA-Cytosines + S-adenosyl-L-methionine in the intracellular. S-Adenosyl-L-methionine:DNA (cytosine-5-)-methyltransferase (EC 2.1.1.37), encoded by CA2559_RS00265.
- ATP + L-aspartate(1-) <=> 4-phosphonato-L-aspartic acid(2-) + ADP in the intracellular. ATP:L-aspartate 4-phosphotransferase (EC 2.7.2.4), encoded by CA2559_RS02325 or thrA or MetaCyc_GHTE_472_MONOMER or MetaCyc_GHTE_1219_MONOMER or MetaCyc_GHTE_1506_MONOMER.
- S-methyl-5-thio-alpha-D-ribose 1-phosphate(2-) <=> S-methyl-5-thio-D-ribulose 1-phosphate(2-) in the intracellular. 5-Methylthio-5-deoxy-D-ribose-1-phosphate ketol-isomerase (EC 5.3.1.23), no gene assigned.